One subsystem of AGORA2 Enterococcus faecalis TX1341, a genome-scale metabolic model of Enterococcus faecalis TX1341, version 2.01: 4 reactions and 8 genes.

- Adenine + 5-Phospho-alpha-D-ribose 1-diphosphate → AMP + Diphosphate in the cytosol. Adenine Phosphoribosyltransferase (EC 2.4.2.7, 2.4.2.8), encoded by HMPREF9517_RS05295 or WP_002357441.1.
- Guanine + 5-Phospho-alpha-D-ribose 1-diphosphate → GMP + Diphosphate in the cytosol. Guanine Phosphoribosyltransferase (EC 2.4.2.22, 2.4.2.7, 2.4.2.8), encoded by WP_002356260.1 or HMPREF9517_RS09750.
- Hypoxanthine + 5-Phospho-alpha-D-ribose 1-diphosphate → IMP + Diphosphate in the cytosol. Hypoxanthine Phosphoribosyltransferase (Hypoxanthine) (EC 2.4.2.8), encoded by HMPREF9517_RS09750 or WP_002356260.1.
- 5-Phospho-alpha-D-ribose 1-diphosphate + uracil → Diphosphate + UMP in the cytosol. uracil phosphoribosyltransferase (EC 2.4.2.9), encoded by HMPREF9517_RS05135 and (HMPREF9517_RS05135 or HMPREF9517_RS06965 or WP_002355212.1 or WP_002356624.1).

Subsystem: Nucleotide salvage pathway